Cardiolipin Biosynthesis CL(i-12:0/13:0/i-20:0/23:0) (SMP0670258)

Organism: Rattus norvegicus
Category: Metabolite Pathway / Metabolic
Propagated by homology from SMP0228282

Description:
Cardiolipin (CL) is an important component of the inner mitochondrial membrane where it constitutes about 20% of the total lipid composition. It is essential for the optimal function of numerous enzymes that are involved in mitochondrial energy metabolism (Wikipedia). Cardiolipin biosynthesis occurs mainly in the mitochondria, but there also exists an alternative synthesis route for CDP-diacylglycerol that takes place in the endoplasmic reticulum. This second route may supplement this pathway. All membrane-localized enzymes are coloured dark green in the image. First, dihydroxyacetone phosphate (or glycerone phosphate) from glycolysis is used by the cytosolic enzyme glycerol-3-phosphate dehydrogenase [NAD(+)] to synthesize sn-glycerol 3-phosphate. Second, the mitochondrial outer membrane enzyme glycerol-3-phosphate acyltransferase esterifies an acyl-group to the sn-1 position of sn-glycerol 3-phosphate to form 1-acyl-sn-glycerol 3-phosphate (lysophosphatidic acid or LPA). Third, the enzyme 1-acyl-sn-glycerol-3-phosphate acyltransferase converts LPA into phosphatidic acid (PA or 1,2-diacyl-sn-glycerol 3-phosphate) by esterifying an acyl-group to the sn-2 position of the glycerol backbone. PA is then transferred to the inner mitochondrial membrane to continue cardiolipin synthesis. Fourth, magnesium-dependent phosphatidate cytidylyltransferase catalyzes the conversion of PA into CDP-diacylglycerol. Fifth, CDP-diacylglycerol--glycerol-3-phosphate 3-phosphatidyltransferase synthesizes phosphatidylglycerophosphate (PGP). Sixth, phosphatidylglycerophosphatase and protein-tyrosine phosphatase dephosphorylates PGP to form phosphatidylglycerol (PG). Last, cardiolipin synthase catalyzes the synthesis of cardiolipin by transferring a phosphatidyl group from a second CDP-diacylglycerol to PG. It requires a divalent metal cation cofactor.

References:
PMID 15057822, PMID 22673903, PMID 15489334, PMID 15632090